Miscellaneous in Homo sapiens
Subsystem of blankName (saracardoso/Metabolic_Models), a genome-scale metabolic model of Homo sapiens. It holds 53 reactions and 68 genes.

- CO2 + H2O → carbonate in the extracellular. MAR05407 (EC 4.2.1.1), encoded by CA12 or CA2 or CA9 or CA14 or CA6 or CA1 or NAE1 or CA3 or CA4 or CA7 or CA5B or CA5A or CA8 or CA13. PMID 10938543, 11493685, 12713833, 12747791, 14640555, 17259996, 17504134, 17826101, 7011879, 7672338. Closed in the default model.
- carbonate → H+ + HCO3- in the extracellular. MAR05409, no gene assigned. Closed in the default model.
- CO2 + H2O → H+ + HCO3- in the cytosol. MAR03955 (EC 4.2.1.1), encoded by CA12 or CA2 or CA9 or CA14 or CA6 or CA1 or NAE1 or CA3 or CA4 or CA7 or CA5B or CA5A or CA8 or CA13. Closed in the default model.
- H+ + HCO3- → carbonate in the cytosol. MAR08749, no gene assigned. Closed in the default model.
- 2 H2O2 → 2 H2O + O2 in the peroxisome. MAR03984 (EC 1.11.1.6), encoded by CAT or ABTB2. PMID 12054464, 1657986.
- H2O2 + methanol → formaldehyde + 2 H2O in the cytosol. MAR04201 (EC 1.11.1.6, 1.11.1.7), encoded by PRDX6 or EPX or CAT or PXDN or PXDNL or LPO. PMID 12054464. Closed in the default model.
- methanol + NAD+ → formaldehyde + H+ + NADH in the cytosol. MAR04202 (EC 1.1.1.244), encoded by ADHFE1 or ADH6 or PTGR3 or ADH1A or ADH7 or ADH1B or ADH5 or ADH4 or ADH1C. Closed in the default model.
- NH4+ → H+ + NH3 in the cytosol. MAR05127, no gene assigned. Closed in the default model.
- NH4+ ⇌ H+ + NH3 in the extracellular. MAR05128, no gene assigned.
- H2O + triphosphate → H+ + Pi + PPi in the cytosol. MAR05363 (EC 3.6.1.25), no gene assigned. PMID 11278456.
- CO2 + H2O → carbonate in the cytosol. MAR05406 (EC 4.2.1.1), encoded by CA12 or CA2 or CA9 or CA14 or CA6 or CA1 or NAE1 or CA3 or CA4 or CA7 or CA5B or CA5A or CA8 or CA13. PMID 10938543, 11493685, 12713833, 12747791, 14640555, 17259996, 17504134, 17826101, 7011879, 7672338. Closed in the default model.
- H2O + PPi → H+ + 2 Pi in the nucleus. MAR07794, encoded by LHPP or PPA2 or PRUNE1 or PPA1.
- H2O + triphosphate → H+ + Pi + PPi in the mitochondria. MAR08617, no gene assigned.
- H+ + HCO3- → carbonate in the mitochondria. MAR08750, no gene assigned. Closed in the default model.
- CO2 + H2O → carbonate in the mitochondria. MAR08751 (EC 4.2.1.1), encoded by CA5B or CA5A. Closed in the default model.
- H2O2 + methanol → formaldehyde + 2 H2O in the lysosome. MAR08752 (EC 1.11.1.7, 1.11.1.8, 1.11.2.2), encoded by MPO or TPO or PRDX6 or EPX or LPO. Closed in the default model.
- H+ + NADPH + ubiquinone → NADP+ + ubiquinol in the cytosol. Thioredoxin (Ubiquinone 10) Reductase (NADPH) (EC 1.8.1.9), encoded by TXNRD1. PMID 12435734, 8577704, 8999974.
- H+ + NADH + ubiquinone → NAD+ + ubiquinol in the cytosol. Thioredoxin (Ubiquinone 10) Reductase (NADH) (EC 1.8.1.9), encoded by TXNRD1. PMID 12435734, 8577704, 8999974.
- 2 ferrocytochrome B5 + 2 H+ + O2 + palmitoyl-CoA → 2 ferricytochrome B5 + 2 H2O + palmitoleoyl-CoA in the cytosol. Steroyl Coenzyme A, Hydrogen-Donor:Oxygen Oxidoreductase Polyunsaturated Fatty Acid Biosynthesis (EC 1.14.19.1), encoded by SCD or SCD5. PMID 15907797, 17530838, 18286258. Closed in the default model.
- 2 ferrocytochrome B5 + 2 H+ + O2 + stearoyl-CoA → 2 ferricytochrome B5 + 2 H2O + oleoyl-CoA in the cytosol. Steroyl Coenzyme A, Hydrogen-Donor:Oxygen Oxidoreductase Polyunsaturated Fatty Acid Biosynthesis (EC 1.14.19.1), encoded by SCD or SCD5. PMID 15907797, 17530838, 18286258. Closed in the default model.
- 3 H2O + 6-[(1S,2R)-1,2-dihydroxy-3-triphosphooxypropyl]-7,8-dihydropterin → dihydroneopterin + 2 H+ + 3 Pi in the extracellular. 2-Amino-4-Hydroxy-6- (Erythro-1, 2, 3-Trihydroxypropyl) Dihydropteridine Triphosphate Phosphohydrolase (Alkaline Optimum) (EC 3.1.3.1), encoded by ALPL. PMID 1730777. Closed in the default model.
- H2O + NAD+ + 3,4-dihydroxymandelaldehyde → 2 H+ + NADH + 3,4-dihydroxymandelate in the mitochondria. 3, 4-Dihydroxymandelaldehyde:NAD+ Oxidoreductase Tyrosine Metabolism (EC 1.2.1.5), encoded by ALDH3B1 or ALDH3A1 or ALDH3B2 or ALDH1A3. PMID 10424772, 11958479, 3466164. Closed in the default model.
- H2O + NADP+ + 3,4-dihydroxymandelaldehyde → 2 H+ + NADPH + 3,4-dihydroxymandelate in the mitochondria. 3, 4-Dihydroxymandelaldehyde:NADP+ Oxidoreductase Tyrosine Metabolism (EC 1.2.1.5), encoded by ALDH3B1 or ALDH3A1 or ALDH3B2 or ALDH1A3. PMID 11790142, 12604221. Closed in the default model.
- H2O + NAD+ + 3-methoxy-4-hydroxyphenylacetaldehyde → 2 H+ + NADH + homovanillate in the mitochondria. 3-Methoxy-4-Hydroxyphenylacetaldehyde:NAD+ Oxidoreductase Tyrosine Metabolism (EC 1.2.1.5), encoded by ALDH3B1 or ALDH3A1 or ALDH3B2 or ALDH1A3. PMID 17379813, 18621017. Closed in the default model.
- H2O + NADP+ + 3-methoxy-4-hydroxyphenylacetaldehyde → 2 H+ + NADPH + homovanillate in the mitochondria. 3-Methoxy-4-Hydroxyphenylacetaldehyde:NADP+ Oxidoreductase Tyrosine Metabolism (EC 1.2.1.5), encoded by ALDH3B1 or ALDH3A1 or ALDH3B2 or ALDH1A3. PMID 1898068. Closed in the default model.
- H2O + NAD+ + 3-methoxy-4-hydroxyphenylglycolaldehyde → 2 H+ + NADH + vanillylmandelate in the mitochondria. 3-Methoxy-4-Hydroxyphenylglycolaldehyde:NAD+ Oxidoreductase Tyrosine Metabolism (EC 1.2.1.5), encoded by ALDH3B1 or ALDH3A1 or ALDH3B2 or ALDH1A3. PMID 17379813, 18621017. Closed in the default model.
- H2O + NADP+ + 3-methoxy-4-hydroxyphenylglycolaldehyde → 2 H+ + NADPH + vanillylmandelate in the mitochondria. 3-Methoxy-4-Hydroxyphenylglycolaldehyde:NADP+ Oxidoreductase Tyrosine Metabolism (EC 1.2.1.5), encoded by ALDH3B1 or ALDH3A1 or ALDH3B2 or ALDH1A3. PMID 17379813, 18621017. Closed in the default model.
- 4 H+ + uroporphyrinogen I ⇌ 4 CO2 + coproporphyrinogen I in the extracellular. Uroporphyrinogen I Carboxy-Lyase (EC 4.1.1.37), encoded by UROD. PMID 17360334.
- cholesterol + (2E)-hexadecenoyl-CoA → cholesterol-ester-palmn + CoA in the endoplasmic reticulum. Sterol O-Acyltransferase (EC 2.3.1.26), encoded by SOAT1 or SOAT2. PMID 2760547, 7822296, 9242919.
- sn-glycerol-3-phosphate + (2E)-hexadecenoyl-CoA → 1-acylglycerol-3P-palmn + CoA in the cytosol. Glycerol-3-Phosphate 1-O-Acyltransferase (EC 2.3.1.15), encoded by GPAT3 or GPAT4. PMID 12573444, 17170135, 17389595.
- H2O + GM1 → galactose + GM2 in the extracellular. D-Galactosyl-N-Acetyl-D-Galactosaminyl- (N-Acetylneuraminyl)-D- Galactosyl-D-Glucosylceramide Galactohydrolase (EC 3.2.1.23), encoded by GLB1. PMID 12133002, 4475632, 5810070.
- butyryl-CoA + ubiquinone → crotonyl-CoA + ubiquinol in the mitochondria. Acyl-CoA Oxidase (EC 1.3.3.6), encoded by ACOX3 or ACOX1. PMID 17603022, 1774065, 3597357, 6240978, 7876265. Closed in the default model.
- gamma-linolenoyl-CoA + 4 H+ + 2 malonyl-CoA + 2 NADPH + 2 O2 → 4 CO2 + 2 CoA + dihomo-gamma-linolenoyl-CoA + 2 H2O + 2 NADP+ in the endoplasmic reticulum. Long-Chain-Acyl Coenzyme A Dehydrogenase (EC 2.3.1.86), no gene assigned. Closed in the default model.
- H+ + H2O2 + thiocyanate → H2O + hypothiocyanite in the extracellular. Dihydrolipoyl Dehydrogenase (EC 1.8.1.4), encoded by LPO. PMID 11013238, 9665099. Closed in the default model.
- H2O + beta-casomorphin → isoleucine + beta-casomorphin (1-6) in the extracellular. RE0936E, encoded by ACE2. PMID 10969042, 11815627. Closed in the default model.
- H2O + neocasomorphin → isoleucine + neocasomorphin (1-5) in the extracellular. RE0937E (EC 3.1.6.2), encoded by ACE2. PMID 10969042, 11815627. Closed in the default model.
- H2O + apelin-13 → phenylalanine + apelin-(1-12) in the extracellular. RE0938E, encoded by ACE2. PMID 10969042, 11384769, 11815627. Closed in the default model.
- 3 H2O2 + 2 Cyanosulfurous Acid Anion → 6 H+ + 2 H2O + 2 sulfite + 2 Cyanate in the extracellular. Peroxidase (EC 1.11.1.7), encoded by LPO. PMID 11013238.
- H2O + 2,3-cyclic-UMP ⇌ H+ + 3-UMP in the extracellular. 2',3'-Cyclic-Nucleotide 3'-Phosphodiesterase (EC 3.1.4.37), encoded by CNP. PMID 12225906.
- 2 H2O + kinetensin → leucine + phenylalanine + kinetensin 1-7 in the extracellular. Chymase (EC 3.4.21.39), encoded by CMA1. PMID 1800960. Closed in the default model.
- H2O + kinetensin → leucine + kinetensin 1-8 in the extracellular. Carboxypeptidase A (EC 3.4.17.1), encoded by CPA1 or CPA2 or CPA5 or CPA6. PMID 1800960. Closed in the default model.
- H2O + neuromedin N → leucine + neuromedin N(1-4) in the extracellular. Carboxypeptidase A (EC 3.4.17.1), encoded by CPA1 or CPA2 or CPA5 or CPA6. PMID 1309362. Closed in the default model.
- H2O + N-acetyl-seryl-aspartyl-lysyl-proline → N-acetyl-seryl-aspartate + lysyl-proline in the extracellular. Peptidyl-Dipeptidase A (EC 3.4.15.1), encoded by ACE2 or ACE. PMID 11244003. Closed in the default model.
- chloride + H+ + H2O2 ⇌ H2O + hypochlorite in the extracellular. Peroxidase (EC 1.11.1.7), encoded by LPO. PMID 10753880.
- H+ + nitrite + hypochlorite ⇌ H2O + nitryl-chloride in the extracellular. Peroxidase (EC 1.11.1.7), encoded by LPO. PMID 9450756.
- H2O + gamma-CEHC-glucuronide ⇌ H+ + glucuronate + gamma-carboxyethyl-hydroxychroman in the extracellular. Beta-Glucuronidase (EC 3.2.1.31), encoded by KL. PMID 10191290.
- H2O + alpha-CEHC-glucuronide → H+ + glucuronate + 3-carboxy-alpha-chromanol in the extracellular. Beta-Glucuronidase (EC 3.2.1.31), encoded by KL. PMID 10191290, 10690708, 11087858, 11818531. Closed in the default model.
- PAPS + P-Cresol → PAP + P-Cresol Sulfate in the cytosol. P-Cresol Sulfate Formation from P-Cresol, encoded by SULT1A1. PMID 19667173, 22306194.
- H+ + OAA → CO2 + pyruvate in the cytosol. Oxaloacetate Decarboxylase, no gene assigned. Closed in the default model.
- de-Fuc form of PA6 (wo peptide linkage) [cytosol] → de-Fuc form of PA6 (wo peptide linkage) [lysosome]. Transport of De-Fuc Form of Pa6, Lysosomal, no gene assigned. Closed in the default model.
- dADP + H2O + oxidized thioredoxin → ADP + thioredoxin in the mitochondria. 2-Deoxyuridine 5-Diphosphate:Oxidized-Thioredoxin 2-Oxidoreductase (EC 1.17.4.1), encoded by (RRM2B and TXN2 and RRM1 and RRM2) or (RRM2B and TXN and RRM1 and RRM2). PMID 5553404, 5671058.
- NADP+ + thioredoxin → H+ + NADPH + oxidized thioredoxin in the mitochondria. NADPH:Oxidized-Thioredoxin Oxidoreductase (EC 1.8.1.9), encoded by TXNRD2 or TXNRD1. PMID 5553404, 5671058.
- dGDP + H2O + oxidized thioredoxin → GDP + thioredoxin in the mitochondria. 2-Deoxyuridine 5-Diphosphate:Oxidized-Thioredoxin 2-Oxidoreductase (EC 1.17.4.1), encoded by (RRM2B and TXN2 and RRM1 and RRM2) or (RRM2B and TXN and RRM1 and RRM2). PMID 5553404, 5671058.

Genes: CA12, CA2, CA9, CA14, CA6, CA1, NAE1, CA3, CA4, CA7, CA5B, CA5A, CA8, CA13, CAT, ABTB2, PRDX6, EPX, PXDN, PXDNL, LPO, ADHFE1, ADH6, PTGR3, ADH1A, ADH7, ADH1B, ADH5, ADH4, ADH1C, LHPP, PPA2, PRUNE1, PPA1, MPO, TPO, TXNRD1, SCD, SCD5, ALPL, ALDH3B1, ALDH3A1, ALDH3B2, ALDH1A3, UROD, SOAT1, SOAT2, GPAT3, GPAT4, GLB1, RRM2B, TXN2, RRM1, RRM2, TXN, TXNRD2, ACOX3, ACOX1, ACE2, CNP, CMA1, CPA1, CPA2, CPA5, CPA6, ACE, KL, SULT1A1